Pathway: Carbon fixation in photosynthetic organisms - Enterobacter sp. HK169
KEGG pathway enhk00710
Organism: Enterobacter sp. HK169 (Prokaryotes > Bacteria > Enterobacteria > Enterobacter)
The steps and any description are KEGG's general ones. This genome's genes are matched to them by orthology.
Only part of this genome's gene assignments is listed here.
Class: Metabolism > Energy metabolism

[CAM (Crassulacean acid metabolism), dark (module M00168, complete in this genome)]
Step 1: Phosphoenolpyruvate + CO2 => Oxaloacetate. Orthophosphate + Oxaloacetate <=> H2O + Phosphoenolpyruvate + CO2 (R00345, EC 4.1.1.31). Catalysed by phosphoenolpyruvate carboxylase: ppc (EnteroDNA1_02652).
Step 2: Oxaloacetate => (S)-Malate. (S)-Malate + NAD+ <=> Oxaloacetate + NADH + H+ (R00342, EC 1.1.1.37). Catalysed by malate dehydrogenase: mdh (EnteroDNA1_02310).

[Reductive pentose phosphate cycle (Calvin cycle) (module M00165, partly present)]
Step 1: CO2 + D-Ribulose 1,5-bisphosphate => 3-Phospho-D-glycerate. Reaction R00024.
Step 2: 3-Phospho-D-glycerate => 3-Phospho-D-glyceroyl phosphate. ATP + 3-Phospho-D-glycerate <=> ADP + 3-Phospho-D-glyceroyl phosphate (R01512, EC 2.7.2.3). Catalysed by phosphoglycerate kinase: pgk (EnteroDNA1_02025).
Step 3: 3-Phospho-D-glyceroyl phosphate => D-Glyceraldehyde 3-phosphate. Reaction R01061 or R01063.
Step 4: D-Glyceraldehyde 3-phosphate <=> Glycerone phosphate (R01015, EC 5.3.1.1). Catalysed by triosephosphate isomerase (TIM): tpiA (EnteroDNA1_02676).
Step 5: D-Glyceraldehyde 3-phosphate + Glycerone phosphate => D-Fructose 1,6-bisphosphate. D-Fructose 1,6-bisphosphate <=> Glycerone phosphate + D-Glyceraldehyde 3-phosphate (R01068, EC 4.1.2.13). Catalysed by fructose-bisphosphate aldolase, class II: fbaA_1 (EnteroDNA1_02024), fbaA_2 (EnteroDNA1_03110); fructose-bisphosphate aldolase, class I: fbaB (EnteroDNA1_01334).
Step 6: D-Fructose 1,6-bisphosphate => D-Fructose 6-phosphate. D-Fructose 1,6-bisphosphate + H2O <=> D-Fructose 6-phosphate + Orthophosphate (R00762, EC 3.1.3.11). Catalysed by fructose-1,6-bisphosphatase II: glpX (EnteroDNA1_02672); fructose-1,6-bisphosphatase I: fbp (EnteroDNA1_03229).
Step 7: D-Fructose 6-phosphate + D-Glyceraldehyde 3-phosphate <=> D-Erythrose 4-phosphate + D-Xylulose 5-phosphate (R01067, EC 2.2.1.1). Catalysed by transketolase: tktB (EnteroDNA1_01579).
Step 8: D-Erythrose 4-phosphate + Glycerone phosphate => Sedoheptulose 1,7-bisphosphate. Sedoheptulose 1,7-bisphosphate <=> Glycerone phosphate + D-Erythrose 4-phosphate (R01829, EC 4.1.2.13). Catalysed by fructose-bisphosphate aldolase, class II: fbaA_1, fbaA_2; fructose-bisphosphate aldolase, class I: fbaB.
Step 9: From the product of step 7: D-Erythrose 4-phosphate + D-Fructose 6-phosphate => Sedoheptulose 7-phosphate + D-Glyceraldehyde 3-phosphate. Reaction R08575.
Step 10: From the product of step 8: Sedoheptulose 1,7-bisphosphate => Sedoheptulose 7-phosphate. Reaction R01845.
Step 11: Sedoheptulose 7-phosphate + D-Glyceraldehyde 3-phosphate <=> D-Ribose 5-phosphate + D-Xylulose 5-phosphate (R01641, EC 2.2.1.1). Catalysed by transketolase: tktB.
Step 12: D-Ribose 5-phosphate <=> D-Ribulose 5-phosphate (R01056, EC 5.3.1.6). Catalysed by ribose 5-phosphate isomerase A: rpiA (EnteroDNA1_02019).
Step 13: From the product of step 11: D-Xylulose 5-phosphate => D-Ribulose 5-phosphate. Reaction R01529.
Step 14: D-Ribulose 5-phosphate => D-Ribulose 1,5-bisphosphate. Reaction R01523.

[Further reactions]
- Oxaloacetate => Phosphoenolpyruvate. ATP + Oxaloacetate <=> ADP + Phosphoenolpyruvate + CO2 (R00341, EC 4.1.1.49). Catalysed by phosphoenolpyruvate carboxykinase (ATP): pckA (EnteroDNA1_02449).

[Modules complete in this genome]
- CAM (Crassulacean acid metabolism), dark (M00168)
